Pathway: Protein export - Chlamydia trachomatis A/HAR-13
KEGG pathway cta03060
Organism: Chlamydia trachomatis A/HAR-13 (Prokaryotes > Bacteria > Chlamydiota > Chlamydia)
Genes are placed on KEGG's reference pathway by orthology. The organism may not use every step.
Class: Genetic Information Processing > Folding, sorting and degradation

Genes
* prlA (CTA_0559): SecY [K03076]
* secE (CTA_0343): SecE [K03073]
* secF (CTA_0489): SecF [K03074]
* secD (CTA_0490): SecD [K12257]
* yajC (CTA_0807): YajC [K03210]
* CTA_0273: 60 kDa inner membrane protein [K03217]
* secA_2 (CTA_0762): SecA [K03070; EC 7.4.2.8]
* ffh (CTA_0027): signal recognition particle, subunit FFH/SRP54 [K03106; EC 3.6.5.4]
* ftsY (CTA_0894): FtsY [K03110]
* lepB (CTA_0022): signal peptidase I [K03100; EC 3.4.21.89]
* lspA (CTA_0443): lipoprotein signal peptidase [K03101; EC 3.4.23.36]
